One subsystem of AGORA2 Acinetobacter baumannii 48055, a genome-scale metabolic model of Acinetobacter baumannii 48055, version 2.01: 27 reactions and 32 genes.

1. trans-4-Hydroxy-L-proline 2-epimerase, EC 5.1.1.8
   trans-4-hydroxy-L-proline <-> cis-4-Hydroxy-D-proline  (cytosol)
   Genes: H670_RS0110315

2. cis-4-Hydroxy-D-proline:oxygen oxidoreductase (deaminating), EC 1.4.3.3
   cis-4-Hydroxy-D-proline + O2 -> 1-Pyrroline-4-hydroxy-2-carboxylate + Hydrogen peroxide + proton  (cytosol)
   Genes: H670_RS0110320

3. 1-Pyrroline-4-hydroxy-2-carboxylate aminohydrolase (decyclizing), EC 3.5.4.22
   1-Pyrroline-4-hydroxy-2-carboxylate + Water + proton <-> 2,5-Dioxopentanoate + Ammonium  (cytosol)
   Genes: H670_RS0110300

4. 5-deoxyadenosine nuclosidase
   5-Deoxyadenosine + Water -> 5-deoxyribose + Adenine  (cytosol)

5. acetylglutamate kinase, EC 2.7.2.8
   N-acetyl-L-glutamate(2-) + ATP -> N-acetyl-L-gamma-glutamyl phosphate(3-) + ADP  (cytosol)
   Genes: 1293574.3.2958_19_1.peg

6. acetylornithine transaminase, EC 2.6.1.11
   N(2)-acetyl-L-ornithine + 2-Oxoglutarate <-> 2-acetamido-5-oxopentanoate + L-glutamate  (cytosol)
   Genes: 1293574.3.2866_7.peg

7. glutamate 5-kinase, EC 2.7.2.11
   ATP + L-glutamate -> ADP + L-Glutamate 5-phosphate  (cytosol)
   Genes: 1293574.3.439.peg

8. Glutamate-5-semialdehyde dehydrogenase, reversible, EC 1.2.1.41
   L-Glutamate 5-phosphate + proton + Nicotinamide adenine dinucleotide phosphate - reduced <-> L-Glutamate 5-semialdehyde + Nicotinamide adenine dinucleotide phosphate + hydrogenphosphate  (cytosol)
   Genes: 1293574.3.995.peg

9. Adenosylmethionine Decarboxylase, EC 4.1.1.50
   S-Adenosyl-L-methionine + proton -> S-Adenosylmethioninamine + Carbon dioxide  (cytosol)

10. allophanate hydrolase, EC 3.5.1.54
   Allophanate + Water + 3 proton -> 2 Carbon dioxide + 2 Ammonium  (cytosol)
   Genes: H670_RS0119215 or (H670_RS0119310 and H670_RS0119310)

11. Arginine deiminase, EC 3.5.3.6
   L-arginine + Water -> L-citrulline + Ammonium  (cytosol)

12. Arginine succinyltransferase, EC 2.3.1.109
   L-arginine + Succinyl-CoA -> Coenzyme A + proton + N2-Succinyl-L-arginine  (cytosol)
   Genes: H670_RS0107165

13. Succinylarginine dihydrolase, EC 2.6.1.69
   2 Water + 2 proton + N2-Succinyl-L-arginine -> Carbon dioxide + 2 Ammonium + N2-Succinyl-L-ornithine  (cytosol)
   Genes: H670_RS0107175

14. Succinylornithine transaminase, EC 2.6.1.81
   2-Oxoglutarate + N2-Succinyl-L-ornithine -> L-glutamate + N2-Succinyl-L-glutamate 5-semialdehyde  (cytosol)
   Genes: H670_RS0107160

15. Succinylglutamic semialdehyde dehydrogenase, EC 1.2.1.71
   Water + Nicotinamide adenine dinucleotide + N2-Succinyl-L-glutamate 5-semialdehyde -> 2 proton + Nicotinamide adenine dinucleotide - reduced + N2-Succinyl-L-glutamate  (cytosol)
   Genes: H670_RS0107170

16. Succinylglutamate desuccinylase, EC 3.5.1.96
   Water + N2-Succinyl-L-glutamate -> L-glutamate + Succinate  (cytosol)
   Genes: H670_RS0107180

17. Carbamate kinase, EC 2.7.2.2
   ATP + Carbon dioxide + Ammonium <-> ADP + Carbamoyl phosphate + 2 proton  (cytosol)

18. L-Erythro-4-Hydroxyglutamate:2-Oxoglutarate Aminotransferase, EC 2.6.1.1
   2-Oxoglutarate + erythro-4-hydroxy-L-glutamate(1-) -> 4-hydroxy-2-oxoglutarate(2-) + L-glutamate  (cytosol)
   Genes: H670_RS0102170 or H670_RS0105610 or H670_RS0114825 or H670_RS0114125 or H670_RS0110955

19. 2-dehydro-3-deoxy-phosphogluconate aldolase, EC 4.1.2.14
   4-hydroxy-2-oxoglutarate(2-) <-> glyoxylate + Pyruvate  (cytosol)
   Genes: H670_RS0105070 and H670_RS0105070

20. methylthioadenosine nucleosidase, EC 3.2.2.16
   5-Methylthioadenosine + Water -> 5-Methylthio-D-ribose + Adenine  (cytosol)
   Genes: H670_RS0108990 and H670_RS0108990

21. ornithine cyclodeaminase, EC 4.3.1.12
   Ornithine -> Ammonium + L-proline  (cytosol)
   Genes: 1293574.3.138.peg

22. L-ProlineNADP+ 5-oxidoreductase, EC 1.5.1.2
   Nicotinamide adenine dinucleotide phosphate + L-proline <-> 1-Pyrroline-5-carboxylate + 2 proton + Nicotinamide adenine dinucleotide phosphate - reduced  (cytosol)
   Genes: H670_RS0118790 or H670_RS0116930

23. L-ProlineNAD+ 5-Oxidoreductase, EC 1.5.1.2, 1.5.99.8
   Nicotinamide adenine dinucleotide + L-proline -> 1-Pyrroline-5-carboxylate + 2 proton + Nicotinamide adenine dinucleotide - reduced  (cytosol)
   Genes: H670_RS0116930 or H670_RS0118790

24. Proline Dehydrogenase, EC 1.5.-.-, 1.5.99.8
   Flavin adenine dinucleotide oxidized + L-proline -> 1-Pyrroline-5-carboxylate + Flavin adenine dinucleotide reduced + proton  (cytosol)
   Genes: H670_RS0113780

25. ornithine transaminase, EC 2.6.1.13
   2-Oxoglutarate + Ornithine -> L-Glutamate 5-semialdehyde + L-glutamate  (cytosol)

26. Proline dehydrogenase (trans-4-Hydroxy-L-proline), EC 1.5.99.8
   trans-4-hydroxy-L-proline + Flavin adenine dinucleotide oxidized <-> L-1-Pyrroline-3-hydroxy-5-carboxylate + Flavin adenine dinucleotide reduced + proton  (cytosol)
   Genes: H670_RS0113780

27. urease, EC 3.5.1.5
   Water + 2 proton + Urea -> Carbon dioxide + 2 Ammonium  (cytosol)
   Genes: (H670_RS0101705 and H670_RS0101710 and H670_RS0101700) or (H670_RS0101715 and H670_RS0101725 and H670_RS0101695 and H670_RS0101720)

Subsystem: Arginine and proline metabolism